# Cardiolipin Biosynthesis CL(12:0/17:0/19:0/i-24:0) (SMP0265330)

Organism: Mus musculus
Category: Metabolite Pathway / Metabolic

## Description
Cardiolipin (CL) is an important component of the inner mitochondrial membrane where it constitutes about 20% of the total lipid composition. It is essential for the optimal function of numerous enzymes that are involved in mitochondrial energy metabolism (Wikipedia). Cardiolipin biosynthesis occurs mainly in the mitochondria, but there also exists an alternative synthesis route for CDP-diacylglycerol that takes place in the endoplasmic reticulum. This second route may supplement this pathway. All membrane-localized enzymes are coloured dark green in the image. First, dihydroxyacetone phosphate (or glycerone phosphate) from glycolysis is used by the cytosolic enzyme glycerol-3-phosphate dehydrogenase [NAD(+)] to synthesize sn-glycerol 3-phosphate. Second, the mitochondrial outer membrane enzyme glycerol-3-phosphate acyltransferase esterifies an acyl-group to the sn-1 position of sn-glycerol 3-phosphate to form 1-acyl-sn-glycerol 3-phosphate (lysophosphatidic acid or LPA). Third, the enzyme 1-acyl-sn-glycerol-3-phosphate acyltransferase converts LPA into phosphatidic acid (PA or 1,2-diacyl-sn-glycerol 3-phosphate) by esterifying an acyl-group to the sn-2 position of the glycerol backbone. PA is then transferred to the inner mitochondrial membrane to continue cardiolipin synthesis. Fourth, magnesium-dependent phosphatidate cytidylyltransferase catalyzes the conversion of PA into CDP-diacylglycerol. Fifth, CDP-diacylglycerol--glycerol-3-phosphate 3-phosphatidyltransferase synthesizes phosphatidylglycerophosphate (PGP). Sixth, phosphatidylglycerophosphatase and protein-tyrosine phosphatase dephosphorylates PGP to form phosphatidylglycerol (PG). Last, cardiolipin synthase catalyzes the synthesis of cardiolipin by transferring a phosphatidyl group from a second CDP-diacylglycerol to PG. It requires a divalent metal cation cofactor.

## References
PMID 3027100, PMID 3755721, PMID 3015943, PMID 1721057, PMID 16682971, PMID 16141072